One subsystem of BA (cumbof/muODE), a genome-scale metabolic model of an organism or community that the file does not name: 5 reactions and 2 genes.

- D-glucose-6-phosphate ⇌ D-fructose-6-phosphate in the cytosol. D-glucose-6-phosphate aldose-ketose-isomerase (EC 5.3.1.9), encoded by AP009256_1_241.
- beta-D-Glucose 6-phosphate ⇌ D-fructose-6-phosphate in the cytosol. beta-D-Glucose 6-phosphate ketol-isomerase (EC 5.3.1.9), encoded by AP009256_1_241.
- ATP + D-Mannose → H+ + ADP + D-mannose-6-phosphate in the cytosol. ATP:D-mannose 6-phosphotransferase (EC 2.7.1.1, 2.7.1.2), encoded by AP009256_1_995.
- D-glucose-6-phosphate ⇌ beta-D-Glucose 6-phosphate in the cytosol. alpha-D-Glucose 6-phosphate ketol-isomerase (EC 5.3.1.9), encoded by AP009256_1_241.
- 6-O-phosphonato-alpha-D-glucopyranose ⇌ 6-O-phosphonato-beta-D-fructofuranose in the cytosol. alpha-D-Glucose 6-phosphate ketol-isomerase (EC 5.3.1.9), encoded by AP009256_1_241.

Subsystem: 1,5-anhydrofructose degradation